Glycine and Serine Metabolism in an organism or community that the file does not name
Subsystem of bg11-EX_photon_e:95.61-rnase_mutant_30Context_Model (extrevaro/e-merlin), a genome-scale metabolic model of an organism or community that the file does not name. It holds 5 reactions and 5 genes.
The model file names no subsystems; reactions are grouped by the subsystem or pathway that their identifiers have in BiGG, VMH, KEGG or MetaCyc, so a group may be only a fragment of its pathway.

1. Glycine hydroxymethyltransferase, reversible, EC 2.1.2.1
   5,6,7,8-Tetrahydrofolate + L-Serine <=> H2O + Glycine + 5,10-Methylenetetrahydrofolate  (cytosol)
   Genes: SGL_RS04690

2. Alanine glyoxylate aminotransferase  irreversible, EC 2.6.1.44
   L-Alanine + Glyoxylate <=> Pyruvate + Glycine  (cytosol)
   Genes: SGL_RS11200

3. Homoserine dehydrogenase  NADH   irreversible, EC 1.1.1.3
   H+ + NADH + L-Aspartate 4-semialdehyde <=> NAD+ + L-Homoserine  (cytosol)
   Genes: SGL_RS14120

4. Phosphoglycerate dehydrogenase, EC 1.1.1.95
   NAD+ + 3-Phospho-D-glycerate => H+ + NADH + 3-Phosphohydroxypyruvate  (cytosol)
   Genes: SGL_RS08600

5. L-serine deaminase, EC 4.3.1.15, 4.3.1.17, 4.3.1.19
   L-Serine => Pyruvate + Ammonium  (cytosol)
   Genes: SGL_RS06140

Genes: SGL_RS04690, SGL_RS14120, SGL_RS11200, SGL_RS08600, SGL_RS06140